Staphylococcus_aureus_subsp._aureus_str._Newman_SEED_model (yw595/SEED): genome-scale metabolic model of Staphylococcus aureus subsp. aureus str. Newman
File Seed426430.6.xml in the GitHub repository yw595/SEED.

The model has 1156 reactions, 1182 metabolites and 661 genes. Metabolites by compartment: cytosol 1001, extracellular 181.

Subsystems (reactions, genes):
- Reactions with no subsystem: 583, 227
- Exchange and demand reactions: 91, 0
- Fatty Acid Biosynthesis FASII: 33, 12
- Purine conversions: 30, 18
- pyrimidine conversions: 29, 18
- Methionine Biosynthesis: 19, 14
- Folate Biosynthesis: 17, 10
- TCA Cycle: 14, 15
- Branched-Chain Amino Acid Biosynthesis: 13, 9
- De Novo Purine Biosynthesis: 11, 13
- Heme and Siroheme Biosynthesis: 11, 11
- Mevalonate Branch of Isoprenoid Biosynthesis: 10, 9
- Coenzyme A Biosynthesis: 10, 10
- Tryptophan synthesis: 9, 8
- Arginine Biosynthesis: 8, 8
- Isoleucine degradation: 8, 11
- Riboflavin, FMN and FAD metabolism: 8, 5
- Menaquinone and Phylloquinone Biosynthesis: 8, 9
- Histidine Biosynthesis: 8, 9
- n-Phenylalkanoic acid degradation: 8, 5
- Formaldehyde assimilation: Ribulose monophosphate pathway: 8, 7
- Pyruvate metabolism II: acetyl-CoA, acetogenesis from pyruvate: 7, 11
- Common Pathway For Synthesis of Aromatic Compounds (DAHP synthase to chorismate): 7, 7
- Glutamine, Glutamate, Aspartate and Asparagine Biosynthesis: 7, 8
- Lysine Biosynthesis DAP Pathway: 7, 7
- Sialic Acid Metabolism: 6, 7
- Glycolysis and Gluconeogenesis: 6, 6
- NAD and NADP cofactor biosynthesis global: 6, 6
- Glycerol and Glycerol-3-phosphate Uptake and Utilization: 6, 6
- Deoxyribose and Deoxynucleoside Catabolism: 6, 6
- Biotin biosynthesis: 6, 6
- Thiamin biosynthesis: 6, 6
- Pentose phosphate pathway: 5, 4
- Valine degradation: 5, 5
- Glycolate, glyoxylate interconversions: 5, 3
- MLST: 5, 5
- Arginine and Ornithine Degradation: 4, 4
- Lactose and Galactose Uptake and Utilization: 4, 4
- Phenylalanine and Tyrosine Branches from Chorismate: 4, 3
- Leucine Degradation and HMG-CoA Metabolism: 4, 4
- Histidine Degradation: 4, 4
- Pyruvate metabolism I: anaplerotic reactions, PEP: 4, 4
- Threonine and Homoserine Biosynthesis: 4, 5
- Fermentations: Mixed acid: 3, 4
- Butanol Biosynthesis: 3, 4
- Sucrose utilization: 3, 2
- Inositol catabolism: 3, 1
- Serine Biosynthesis: 3, 3
- Pyruvate Alanine Serine Interconversions: 3, 5
- Sucrose Metabolism: 3, 2
- Proline, 4-hydroxyproline uptake and utilization: 3, 2
- Alanine biosynthesis: 3, 5
- Glycerolipid and Glycerophospholipid Metabolism in Bacteria: 3, 7
- Macromolecule biosynthesis: 3, 112
- Threonine degradation: 2, 2
- CMP-N-acetylneuraminate Biosynthesis: 2, 2
- Acetoin, butanediol metabolism: 2, 1
- Maltose and Maltodextrin Utilization: 2, 2
- Pyridoxin (Vitamin B6) Biosynthesis: 2, 2
- D-Tagatose and Galactitol Utilization: 2, 3
- Polyamine Metabolism: 2, 2
- Proline Synthesis: 2, 1
- Teichoic and lipoteichoic acids biosynthesis: 2, 2
- Pterin biosynthesis: 2, 1
- Methylcitrate cycle: 2, 2
- Beta-Glucoside Metabolism: 2, 1
- Glycine cleavage system: 2, 4
- Protection from Reactive Oxygen Species: 2, 3
- Methylglyoxal Metabolism: 2, 2
- Threonine anaerobic catabolism gene cluster: 2, 2
- Choline and Betaine Uptake and Betaine Biosynthesis: 2, 1
- Phenylalanine synthesis: 2, 2
- D-ribose utilization: 2, 2
- Isoprenoid Biosynthesis: 2, 1
- Fermentations: Lactate: 2, 3
- Mannose Metabolism: 2, 3
- Acetyl-CoA fermentation to Butyrate: 1, 2
- Dihydroxyacetone kinases: 1, 1
- Methicillin resistance in Staphylococci: 1, 1
- Mannitol Utilization: 1, 1
- Lysine degradation: 1, 1
- Fructose utilization: 1, 2
- Protein Acetylation and Deacetylation in Bacteria: 1, 2
- Chitin and N-acetylglucosamine utilization: 1, 1
- Hexitol degradation: 1, 1
- Calvin-Benson cycle: 1, 1
- Murein hydrolase regulation and cell death: 1, 2
- Glu-tRNA(Gln) transamidation: 1, 1
- Inorganic Sulfur Assimilation: 1, 1
- N-linked Glycosylation in Bacteria: 1, 1
- D-gluconate and ketogluconates metabolism: 1, 1
- One-carbon metabolism by tetrahydropterines: 1, 1
- Ubiquinone Biosynthesis: 1, 2
- Trehalose Uptake and Utilization: 1, 1
- Serine-glyoxylate cycle: 1, 1
- Propanediol utilization: 1, 1
- Succinate dehydrogenase: 1, 3
- Coenzyme B12 biosynthesis: 1, 1
- Chorismate Synthesis: 1, 1
- Aromatic amino acid degradation: 1, 1
- Urea decomposition: 1, 3

Biomass reaction Biomass: 35.2379 H2O + 40.0531 ATP + 0.0142796 NAD + 0.0142796 NADP + 0.0142796 CoA + 0.0142796 FAD + 0.0142796 Pyridoxal phosphate + 0.0142796 S-Adenosyl-L-methionine + 0.303346 L-Glutamate + 0.0142796 Mn2+ + 0.475734 Glycine + 0.0142796 Zn2+ + 0.310965 L-Alanine + 0.0655116 GTP + 0.376206 L-Lysine + 0.172388 L-Aspartate + 0.0142796 Sulfate + 0.224771 L-Arginine + 0.0403616 CTP + 0.303346 L-Glutamine + 0.251915 L-Serine + 0.0142796 Cu2+ + 0.13191 L-Methionine + 0.0436068 UTP + 0.0142796 Ca2+ + 0.0633359 L-Tryptophan + 0.20477 L-Phenylalanine + 0.129053 L-Tyrosine + 0.0661932 L-Cysteine + 0.0142796 Cl- + 0.403826 L-Leucine + 0.0132257 dATP + 0.095242 L-Histidine + 0.18715 L-Proline + 0.172388 L-Asparagine + 0.0142796 Co2+ + 0.357634 L-Valine + 0.217152 L-Threonine + 0.0142796 Calomide + 0.0142796 K+ + 0.0142796 Riboflavin + 0.00648128 dGTP + 0.0142796 Mg_Mg + 0.0142796 Spermidine + 0.314298 L-Isoleucine + 0.00648128 dCTP + 0.0132257 TTP + 0.00185936 Bactoprenyl diphosphate + 0.0142796 Fe2+ + 0.0142796 fe3 + 0.00185936 tcam + 0.0142796 ACP + 0.0142796 2-Demethylmenaquinone 8 + 0.0142796 Menaquinone 8 + 0.00185936 Peptidoglycan polymer (n subunits) + 0.00185936 glycerol teichoic acid (n=45), linked, unsubstituted + 0.00185936 glycerol teichoic acid (n=45), linked, D-ala substituted + 0.00185936 glycerol teichoic acid (n=45), linked, glucose substituted + 0.00185936 Stearoyllipoteichoic acid (n=24), linked, unsubstituted + 0.00185936 Isoheptadecanoyllipoteichoic acid (n=24), linked, unsubstituted + 0.00185936 Anteisoheptadecanoyllipoteichoic acid (n=24), linked, unsubstituted + 0.00185936 Stearoyllipoteichoic acid (n=24), linked, glucose substituted + 0.00185936 Isoheptadecanoyllipoteichoic acid (n=24), linked, glucose substituted + 0.00185936 Anteisoheptadecanoyllipoteichoic acid (n=24), linked, glucose substituted + 0.00185936 Stearoyllipoteichoic acid (n=24), linked, N-acetyl-D-glucosamine + 0.00185936 Isoheptadecanoyllipoteichoic acid (n=24), linked, N-acetyl-D-glucosamine + 0.00185936 Anteisoheptadecanoyllipoteichoic acid (n=24), linked, N-acetyl-D-glucosamine + 0.00185936 Stearoyllipoteichoic acid (n=24), linked, D-alanine substituted + 0.00185936 Isoheptadecanoyllipoteichoic acid (n=24), linked, D-alanine substituted + 0.00185936 Anteisoheptadecanoyllipoteichoic acid (n=24), linked, D-alanine substituted + 0.017548 Stearoylcardiolipin (B. subtilis) + 0.017548 Isoheptadecanoylcardiolipin (B. subtilis) + 0.017548 Anteisoheptadecanoylcardiolipin (B. subtilis) + Protein biosynthesis + DNA replication + RNA transcription <=> 40 ADP + 39.9857 Phosphate + 0.163408 PPi + 40 H+ + 0.0142796 Dimethylbenzimidazole + 0.0142796 Cobinamide + Biomass + 0.0142796 apo-ACP + 0.00743743 Peptidoglycan polymer (n-1 subunits)